# Amino sugar and nucleotide sugar metabolism - Streptococcus intermedius C270
KEGG pathway siu00520
Organism: Streptococcus intermedius C270 (Prokaryotes > Bacteria > Bacilli > Streptococcus)
Projected from a reference pathway through KEGG orthologs, so not all of it need apply to this organism.
Class: Metabolism > Glycan biosynthesis and metabolism

UDP-MurNAc biosynthesis, Fru-6P => UDP-MurNAc (module M00995, complete in this genome)
1. D-Fructose 6-phosphate => D-Glucosamine 6-phosphate. L-Glutamine + D-Fructose 6-phosphate <=> L-Glutamate + D-Glucosamine 6-phosphate (R00768, EC 2.6.1.16). Catalysed by glutamine---fructose-6-phosphate transaminase (isomerizing): glmS (SII_1652).
2. D-Glucosamine 6-phosphate <=> alpha-D-Glucosamine 1-phosphate. alpha-D-Glucosamine 1-phosphate <=> D-Glucosamine 6-phosphate (R02060, EC 5.4.2.10). Catalysed by phosphoglucosamine mutase: glmM (SII_0588).
3. alpha-D-Glucosamine 1-phosphate => N-Acetyl-alpha-D-glucosamine 1-phosphate. Acetyl-CoA + alpha-D-Glucosamine 1-phosphate <=> CoA + N-Acetyl-alpha-D-glucosamine 1-phosphate (R05332, EC 2.3.1.157). Catalysed by bifunctional UDP-N-acetylglucosamine pyrophosphorylase / glucosamine-1-phosphate N-acetyltransferase: glmU (SII_1200).
4. N-Acetyl-alpha-D-glucosamine 1-phosphate => UDP-N-acetyl-alpha-D-glucosamine. UTP + N-Acetyl-alpha-D-glucosamine 1-phosphate <=> Diphosphate + UDP-N-acetyl-alpha-D-glucosamine (R00416, EC 2.7.7.23). Catalysed by bifunctional UDP-N-acetylglucosamine pyrophosphorylase / glucosamine-1-phosphate N-acetyltransferase: glmU.
5. UDP-N-acetyl-alpha-D-glucosamine => UDP-N-acetyl-3-(1-carboxyvinyl)-D-glucosamine. Phosphoenolpyruvate + UDP-N-acetyl-alpha-D-glucosamine <=> UDP-N-acetyl-3-(1-carboxyvinyl)-D-glucosamine + Orthophosphate (R00660, EC 2.5.1.7). Catalysed by UDP-N-acetylglucosamine 1-carboxyvinyltransferase: murA1 (SII_0477), murA (SII_0740).
6. UDP-N-acetyl-3-(1-carboxyvinyl)-D-glucosamine => UDP-N-acetylmuramate. UDP-N-acetylmuramate + NAD+ <=> UDP-N-acetyl-3-(1-carboxyvinyl)-D-glucosamine + NADH + H+ (R03191, EC 1.3.1.98). Catalysed by UDP-N-acetylmuramate dehydrogenase: murB (SII_0608). Alternatively: UDP-N-acetylmuramate + NADP+ <=> UDP-N-acetyl-3-(1-carboxyvinyl)-D-glucosamine + NADPH + H+ (R03192, EC 1.3.1.98). Catalysed by UDP-N-acetylmuramate dehydrogenase: murB.

UDP-Glc biosynthesis, Glc => UDP-Glc (module M00549, complete in this genome)
1. alpha-D-Glucose => alpha-D-Glucose 6-phosphate. ATP + alpha-D-Glucose <=> ADP + alpha-D-Glucose 6-phosphate (R01786, EC 2.7.1.2). Catalysed by glucokinase: glcK (SII_0881).
2. alpha-D-Glucose 6-phosphate <=> D-Glucose 1-phosphate. D-Glucose 1-phosphate <=> alpha-D-Glucose 6-phosphate (R00959, EC 5.4.2.2). Catalysed by phosphoglucomutase: SII_0487, pgm (SII_0554).
3. D-Glucose 1-phosphate <=> UDP-glucose. UTP + D-Glucose 1-phosphate <=> Diphosphate + UDP-glucose (R00289, EC 2.7.7.9). Catalysed by UTP--glucose-1-phosphate uridylyltransferase: galU (SII_1683).

UDP-Gal biosynthesis, Gal => UDP-Gal (module M00554, complete in this genome)
1. alpha-D-Galactose => alpha-D-Galactose 1-phosphate. ATP + alpha-D-Galactose <=> ADP + alpha-D-Galactose 1-phosphate (R01092, EC 2.7.1.6). Catalysed by galactokinase: galK (SII_0693).
2. alpha-D-Galactose 1-phosphate <=> UDP-alpha-D-galactose. UDP-glucose + alpha-D-Galactose 1-phosphate <=> D-Glucose 1-phosphate + UDP-alpha-D-galactose (R00955, EC 2.7.7.12). Catalysed by UDPglucose--hexose-1-phosphate uridylyltransferase: SII_0694.

Further reactions
- D-Fructose 6-phosphate <=> D-Mannose 6-phosphate. D-Mannose 6-phosphate <=> D-Fructose 6-phosphate (R00772, EC 5.3.1.8). Catalysed by mannose-6-phosphate isomerase: manA (SII_1478).
- UDP-glucose <=> UDP-alpha-D-galactose (R00291, EC 5.1.3.2). Catalysed by UDP-glucose 4-epimerase: galE (SII_0954), galE1 (SII_1860).
- D-Glucosamine 6-phosphate => D-Fructose 6-phosphate. D-Glucosamine 6-phosphate + H2O <=> D-Fructose 6-phosphate + Ammonia (R00765, EC 3.5.99.6). Catalysed by glucosamine-6-phosphate deaminase: nagB (SII_1150).
- N-Acetyl-D-mannosamine 6-phosphate <=> N-Acetyl-D-glucosamine 6-phosphate. N-Acetyl-D-glucosamine 6-phosphate <=> N-Acetyl-D-mannosamine 6-phosphate (R02087, EC 5.1.3.9). Catalysed by N-acylglucosamine-6-phosphate 2-epimerase: nanE (SII_0090).
- N-Acetyl-D-glucosamine 6-phosphate => D-Glucosamine 6-phosphate. N-Acetyl-D-glucosamine 6-phosphate + H2O <=> D-Glucosamine 6-phosphate + Acetate (R02059, EC 3.5.1.25). Catalysed by N-acetylglucosamine-6-phosphate deacetylase: nagA (SII_1390).
- N-Acetyl-D-glucosamine => N-Acetyl-D-glucosamine 6-phosphate. Protein N(pi)-phospho-L-histidine + N-Acetyl-D-glucosamine <=> Protein histidine + N-Acetyl-D-glucosamine 6-phosphate (R05199, EC 2.7.1.193). Catalysed by sugar PTS system EIIA component: SII_0336.
- Chitobiose => N-Acetyl-D-glucosamine. Chitobiose + H2O <=> 2 N-Acetyl-D-glucosamine (R00022, EC 3.2.1.52). Catalysed by hexosaminidase: SII_1088.
- N-Acetylmuramic acid 6-phosphate <=> N-Acetyl-D-glucosamine 6-phosphate. (R)-Lactate + N-Acetyl-D-glucosamine 6-phosphate <=> N-Acetylmuramic acid 6-phosphate + H2O (R08555, EC 4.2.1.126). Catalysed by N-acetylmuramic acid 6-phosphate etherase: SII_0101.
- N-Acetylmuramate => N-Acetylmuramic acid 6-phosphate. N-Acetylmuramate + Protein N(pi)-phospho-L-histidine <=> N-Acetylmuramic acid 6-phosphate + Protein histidine (R08559, EC 2.7.1.192). Catalysed by sugar PTS system EIIA component: SII_0336.
- alpha-D-Glucose 6-phosphate <=> beta-D-Fructose 6-phosphate (R02740, EC 5.3.1.9). Catalysed by glucose-6-phosphate isomerase: pgi (SII_0153).
- alpha-D-Glucose 6-phosphate <=> D-Fructose 6-phosphate (R13199, EC 5.3.1.9). Catalysed by glucose-6-phosphate isomerase: pgi.
- D-Glucose 1-phosphate <=> ADP-glucose. ATP + D-Glucose 1-phosphate <=> Diphosphate + ADP-glucose (R00948, EC 2.7.7.27). Catalysed by glucose-1-phosphate adenylyltransferase: glgC (SII_0464), glgD (SII_0465).
- D-Glucose 1-phosphate => dTDP-glucose. dTTP + D-Glucose 1-phosphate <=> Diphosphate + dTDP-glucose (R02328, EC 2.7.7.24). Catalysed by glucose-1-phosphate thymidylyltransferase: rmlA (SII_0957).
- D-Mannose => D-Mannose 6-phosphate. Protein N(pi)-phospho-L-histidine + D-Mannose <=> Protein histidine + D-Mannose 6-phosphate (R02630, EC 2.7.1.191). Catalysed by mannose PTS system EIIA component: SII_0073; mannose PTS system EIIAB component: manL (SII_1412); mannose PTS system EIIC component: SII_0071, manM (SII_1413); mannose PTS system EIID component: SII_0072, manN (SII_1414).
- D-Fructose => D-Fructose 6-phosphate. ATP + D-Fructose <=> ADP + D-Fructose 6-phosphate (R00760, EC 2.7.1.4). Catalysed by fructokinase: scrK (SII_1488).
- D-Glucose => alpha-D-Glucose 6-phosphate. Protein N(pi)-phospho-L-histidine + D-Glucose <=> Protein histidine + alpha-D-Glucose 6-phosphate (R02738, EC 2.7.1.199). Catalysed by sugar PTS system EIIA component: SII_0336; maltose/glucose PTS system EIICB component: SII_1738.
- N-Acetyl-D-galactosamine => N-Acetyl-D-galactosamine 6-phosphate. N-Acetyl-D-galactosamine + Protein N(pi)-phospho-L-histidine <=> N-Acetyl-D-galactosamine 6-phosphate + Protein histidine (R08366, EC 2.7.1.-). Catalysed by N-acetylgalactosamine PTS system EIIA component: SII_1527, SII_1616; N-acetylgalactosamine PTS system EIIB component: SII_1525; N-acetylgalactosamine PTS system EIIC component: SII_1524; N-acetylgalactosamine PTS system EIID component: SII_1523.
- D-Galactosamine => D-Galactosamine 6-phosphate. D-Galactosamine + Protein N(pi)-phospho-L-histidine <=> D-Galactosamine 6-phosphate + Protein histidine (R08367, EC 2.7.1.-). Catalysed by N-acetylgalactosamine PTS system EIIA component: SII_1527, SII_1616.

Modules complete in this genome
- UDP-Glc biosynthesis, Glc => UDP-Glc (M00549)
- UDP-Gal biosynthesis, Gal => UDP-Gal (M00554)
- UDP-GlcNAc biosynthesis, prokaryotes, Fru-6P => UDP-GlcNAc (M00909)
- UDP-MurNAc biosynthesis, Fru-6P => UDP-MurNAc (M00995)
